Cardiolipin Biosynthesis CL(i-12:0/a-25:0/i-20:0/i-15:0)[rac] (SMP0372149)

Organism: Homo sapiens
Category: Metabolite Pathway / Metabolic

Description
Cardiolipin (CL) is an important component of the inner mitochondrial membrane where it constitutes about 20% of the total lipid composition. It is essential for the optimal function of numerous enzymes that are involved in mitochondrial energy metabolism (Wikipedia). Cardiolipin biosynthesis occurs mainly in the mitochondria, but there also exists an alternative synthesis route for CDP-diacylglycerol that takes place in the endoplasmic reticulum. This second route may supplement this pathway. All membrane-localized enzymes are coloured dark green in the image. First, dihydroxyacetone phosphate (or glycerone phosphate) from glycolysis is used by the cytosolic enzyme glycerol-3-phosphate dehydrogenase [NAD(+)] to synthesize sn-glycerol 3-phosphate. Second, the mitochondrial outer membrane enzyme glycerol-3-phosphate acyltransferase esterifies an acyl-group to the sn-1 position of sn-glycerol 3-phosphate to form 1-acyl-sn-glycerol 3-phosphate (lysophosphatidic acid or LPA). Third, the enzyme 1-acyl-sn-glycerol-3-phosphate acyltransferase converts LPA into phosphatidic acid (PA or 1,2-diacyl-sn-glycerol 3-phosphate) by esterifying an acyl-group to the sn-2 position of the glycerol backbone. PA is then transferred to the inner mitochondrial membrane to continue cardiolipin synthesis. Fourth, magnesium-dependent phosphatidate cytidylyltransferase catalyzes the conversion of PA into CDP-diacylglycerol. Fifth, CDP-diacylglycerol--glycerol-3-phosphate 3-phosphatidyltransferase synthesizes phosphatidylglycerophosphate (PGP). Sixth, phosphatidylglycerophosphatase and protein-tyrosine phosphatase dephosphorylates PGP to form phosphatidylglycerol (PG). Last, cardiolipin synthase catalyzes the synthesis of cardiolipin by transferring a phosphatidyl group from a second CDP-diacylglycerol to PG. It requires a divalent metal cation cofactor.

Reactions among these elements
1. Dihydroxyacetone phosphate + NADH => Glycerol 3-phosphate + NAD; catalyst: Glycerol-3-phosphate dehydrogenase [NAD(+)], cytoplasmic (GPD1)
2. Isododecanoyl-CoA + Glycerol 3-phosphate => Coenzyme A + LysoPA(i-12:0/0:0); catalyst: Glycerol-3-phosphate acyltransferase (GPAM)
3. LysoPA(i-12:0/0:0) + Anteisopentacosanoyl-CoA => PA(i-12:0/a-25:0) + Coenzyme A; catalyst: 1-Acyl-sn-glycerol-3-phosphate acyltransferase epsilon (AGPAT5)
4. Cytidine triphosphate + PA(i-12:0/a-25:0) => Pyrophosphate + CDP-DG(i-12:0/a-25:0); catalyst: Phosphatidate cytidylyltransferase 2 (CDS2)
5. CDP-DG(i-12:0/a-25:0) + Glycerol 3-phosphate => PGP(i-12:0/a-25:0) + Cytidine monophosphate; catalyst: CDP-diacylglycerol--glycerol-3-phosphate 3-phosphatidyltransferase, mitochondrial (PGS1)

Proteins
Glycerol-3-phosphate dehydrogenase [NAD(+)], cytoplasmic (GPD1, P21695); 1-Acyl-sn-glycerol-3-phosphate acyltransferase epsilon (AGPAT5, Q9NUQ2); Phosphatidate cytidylyltransferase 2 (CDS2, O95674); CDP-diacylglycerol--glycerol-3-phosphate 3-phosphatidyltransferase, mitochondrial (PGS1, Q32NB8); Phosphatidylglycerophosphatase and protein-tyrosine phosphatase 1 (PTPMT1, Q8WUK0); Cardiolipin synthase (CRLS1, Q9UJA2); Glycerol-3-phosphate acyltransferase

Genes in the diagram
GPAM

Metabolites
Anteisopentacosanoyl-CoA; CDP-DG(i-12:0/a-25:0); CDP-DG(i-20:0/i-15:0); Coenzyme A; Cytidine monophosphate; Cytidine triphosphate; Dihydroxyacetone phosphate; Glycerol 3-phosphate; Hydrogen Ion; Isododecanoyl-CoA; LysoPA(i-12:0/0:0); NAD; NADH; PA(i-12:0/a-25:0); PG(16:0/16:0); PGP(i-12:0/a-25:0); Phosphate; Pyrophosphate; Water

References
PMID 16678169, PMID 21173190, PMID 22409430, PMID 16460752, PMID 24549054, PMID 7772607, PMID 14702039, PMID 17974005